Alanine and aspartate metabolism in Staphylococcus epidermidis VCU109
Subsystem of AGORA2 Staphylococcus epidermidis VCU109, a genome-scale metabolic model of Staphylococcus epidermidis VCU109, version 2.01. It holds 11 reactions and 9 genes.

1. L-alanine dehydrogenase, EC 1.4.1.1
   L-alanine + Water + Nicotinamide adenine dinucleotide → proton + Nicotinamide adenine dinucleotide - reduced + Ammonium + Pyruvate  (cytosol)
   Genes: 904330.3.1652.peg

2. ala-L[c]:3-oxopropanoate aminotransferase, EC 2.6.1.18
   2-methyl-3-oxopropanoate + L-alanine ⇌ (S)-3-aminoisobutyric acid + Pyruvate  (cytosol)
   Genes: dat [WP_001830829.1]

3. Alanine Racemase, EC 5.1.1.1
   L-alanine ⇌ D-alanine  (cytosol)
   Genes: 904330.3.1245.peg

4. D-alanine--D-alanine ligase (EC 6.3.2.4)
   2 D-alanine + ATP → ADP + D-Alanyl-D-alanine + proton + hydrogenphosphate  (cytosol)

5. D-Aspartate:2-oxoglutarate aminotransferase
   4-hydroxy-2-oxoglutarate(2-) + D-aspartate ⇌ erythro-4-hydroxy-L-glutamate(1-) + Oxaloacetate  (cytosol)
   Genes: dat [WP_001830829.1]

6. Aspartate Transaminase, EC 2.6.1.1
   2-Oxoglutarate + L-aspartate ⇌ L-glutamate + Oxaloacetate  (cytosol)
   Genes: 904330.3.283.peg

7. N-Acetyl-L-Aspartate Amidohydrolase, EC 3.5.1.15
   N-acetyl-L-aspartate(2-) + Water → Acetate + L-aspartate  (cytosol)
   Genes: SEVCU107_RS09780

8. Argininosuccinate Synthase, EC 6.3.4.5
   L-aspartate + ATP + L-citrulline → AMP + N(omega)-(L-Arginino)succinate + proton + Diphosphate  (cytosol)
   Genes: 904330.3.466_23.peg

9. Argininosuccinate Lyase, EC 4.3.2.1
   N(omega)-(L-Arginino)succinate ⇌ L-arginine + Fumarate  (cytosol)
   Genes: 904330.3.258_25.peg or 904330.3.465_26.peg

10. Asparagine Synthase (Glutamine-Hydrolysing), EC 6.3.5.4
   L-aspartate + ATP + L-glutamine + Water → AMP + L-asparagine + L-glutamate + proton + Diphosphate  (cytosol)

11. L-Asparagine Amidohydrolase / Cyanoamino Acid Metabolism / Nitrogen Metabolism Ec:3.5.1.1 Ec:3.5.1.38
   L-asparagine + Water → L-aspartate + Ammonium  (cytosol)
   Genes: 904330.3.1096_15.peg

Genes: 904330.3.1652.peg, 904330.3.1245.peg, 904330.3.258_25.peg, 904330.3.465_26.peg, 904330.3.466_23.peg, 904330.3.283.peg, dat, SEVCU107_RS09780, 904330.3.1096_15.peg